One subsystem of AGORA2 Helicobacter pylori F16, a genome-scale metabolic model of Helicobacter pylori F16, version 2.01: 5 reactions and 7 genes.
Reactions are grouped by the subsystem they have in other AGORA2 strains.

1. S-Alkyl-L-cysteine S-oxide alkyl-sulfenate-lyase
   S-Alkyl-L-cysteine S-oxide <-> 2-aminoacrylic acid + Alkyl sulfenate  (cytoplasm)
   Genes: WP_001242851.1

2. thiol-containing-reductant:hydroperoxide oxidoreductase
   2 Aryl thiol + Hydroperoxide <-> H2O + alcohol + Oxidized thiol-containing reductant (R-S-S-R)  (cytoplasm)
   Genes: WP_000412941.1

3. 2-mercaptoethanesulfonate,acetoacetate:NADP+ oxidoreductase
   Acetoacetate + Coenzyme M + NADP+ <-> CO2 + NADPH + 2-(2-Oxopropylthio)ethanesulfonate  (cytoplasm)
   Genes: WP_000564421.1

4. Thioredoxin reductase (EC 1.8.1.9)
   H+ + NADPH + Oxidized thioredoxin <-> NADP+ + Reduced thioredoxin  (cytoplasm)
   Genes: HPF16_RS02720
   MetaNetX MNXR84310

5. Thiosulfate thiol sulfurtransferase
   2 Reduced glutathione + thiosulfate(2-) <-> Oxidized glutathione + Hydrogen sulfide + Sulfite  (cytoplasm)
   Genes: HPF16_RS01175 or WP_001147613.1 or HPF16_RS05055
   MetaNetX MNXR84885

Genes: WP_001242851.1, WP_000412941.1, WP_000564421.1, HPF16_RS02720, HPF16_RS01175, WP_001147613.1, HPF16_RS05055

Subsystem: Sulfur metabolism